# Cardiolipin Biosynthesis CL(i-12:0/a-13:0/i-13:0/i-20:0)[rac] (SMP0589235)

Organism: Rattus norvegicus
Category: Metabolite Pathway / Metabolic
Propagated by homology from SMP0357016

## Summary
Cardiolipin (CL) is an important component of the inner mitochondrial membrane where it constitutes about 20% of the total lipid composition. It is essential for the optimal function of numerous enzymes that are involved in mitochondrial energy metabolism (Wikipedia). Cardiolipin biosynthesis occurs mainly in the mitochondria, but there also exists an alternative synthesis route for CDP-diacylglycerol that takes place in the endoplasmic reticulum. This second route may supplement this pathway. All membrane-localized enzymes are coloured dark green in the image. First, dihydroxyacetone phosphate (or glycerone phosphate) from glycolysis is used by the cytosolic enzyme glycerol-3-phosphate dehydrogenase [NAD(+)] to synthesize sn-glycerol 3-phosphate. Second, the mitochondrial outer membrane enzyme glycerol-3-phosphate acyltransferase esterifies an acyl-group to the sn-1 position of sn-glycerol 3-phosphate to form 1-acyl-sn-glycerol 3-phosphate (lysophosphatidic acid or LPA). Third, the enzyme 1-acyl-sn-glycerol-3-phosphate acyltransferase converts LPA into phosphatidic acid (PA or 1,2-diacyl-sn-glycerol 3-phosphate) by esterifying an acyl-group to the sn-2 position of the glycerol backbone. PA is then transferred to the inner mitochondrial membrane to continue cardiolipin synthesis. Fourth, magnesium-dependent phosphatidate cytidylyltransferase catalyzes the conversion of PA into CDP-diacylglycerol. Fifth, CDP-diacylglycerol--glycerol-3-phosphate 3-phosphatidyltransferase synthesizes phosphatidylglycerophosphate (PGP). Sixth, phosphatidylglycerophosphatase and protein-tyrosine phosphatase dephosphorylates PGP to form phosphatidylglycerol (PG). Last, cardiolipin synthase catalyzes the synthesis of cardiolipin by transferring a phosphatidyl group from a second CDP-diacylglycerol to PG. It requires a divalent metal cation cofactor.

## References
PMID 15057822, PMID 22673903, PMID 15489334, PMID 15632090